One subsystem of AGORA2 Clostridium botulinum B str Eklund 17B, a genome-scale metabolic model of Clostridium botulinum B str Eklund 17B, version 2.01: 10 reactions and 10 genes.

- (5-hydroxyindol-3-yl)acetaldehyde + Water + O2 => 5-Hydroxyindoleacetate + Hydrogen peroxide + proton in the cytosol. 5-Hydroxyindoleacetaldehyde:Oxygen Oxidoreductase (EC 1.2.3.1), encoded by WP_012423630.1.
- 2 Acetyl-CoA <=> Acetoacetyl-CoA + Coenzyme A in the cytosol. Acetyl Coenzyme A C-Acetyltransferase (EC 2.3.1.9), encoded by CB17B_RS02405 or (CB17B_RS02405 or WP_012425289.1).
- 2-aminomuconate(2-) + Water + proton + Nicotinamide adenine dinucleotide phosphate - reduced => 2-oxoadipate(2-) + Nicotinamide adenine dinucleotide phosphate + Ammonium in the cytosol. 2-Aminomuconate Reductase (EC 1.5.1.-), encoded by WP_012424460.1.
- 5-(beta-Formylethyl)-4,6-dihydroxypicolinate + Water + Nicotinamide adenine dinucleotide phosphate <=> 5-(beta-Carboxyethyl)-4,6-dihydroxypicolinate + 2 proton + Nicotinamide adenine dinucleotide phosphate - reduced in the cytosol. 5-(2-Formylethyl)-4,6-dihydroxypicolinate: NADP+ Oxidoreductase, encoded by CB17B_RS11955 or WP_012424646.1.
- 5-(beta-Formylethyl)-4,6-dihydroxypicolinate + Water + Nicotinamide adenine dinucleotide <=> 5-(beta-Carboxyethyl)-4,6-dihydroxypicolinate + 2 proton + Nicotinamide adenine dinucleotide - reduced in the cytosol. 5-(2-Formylethyl)-4,6-dihydroxypicolinate: NAD+ Oxidoreductase, encoded by WP_012424646.1 or CB17B_RS11955.
- 2 3-hydroxyanthranilate + 4 O2 => Cinnavalininate + 2 Hydrogen peroxide + 4 proton + 2 superoxide in the cytosol. Catalase (EC 1.11.1.6), encoded by CB17B_RS06635.
- N-(5-Phospho-D-ribosyl)anthranilate <=> 1-(2-Carboxyphenylamino)-1-deoxy-D-ribulose 5-phosphate in the cytosol. phosphoribosylanthranilate isomerase (EC 5.3.1.24), encoded by 508765.6.2913_6.peg.
- C-(3-Indolyl)-glycerol 3-phosphate <=> Glyceraldehyde 3-phosphate + Indole in the cytosol. (1S,2R)-1-C-(indol-3-yl)glycerol 3-phosphate (EC 4.2.1.20), encoded by CB17B_RS13895.
- Indole + L-serine => Water + L-tryptophan in the cytosol. tryptophan synthase (indole) (EC 4.2.1.122, 4.2.1.20), encoded by CB17B_RS13895.
- O2 + L-tryptophan => Carbon dioxide + Water + Indole-3-acetamide in the cytosol. Tryptophan 2-monooxygenase (EC 1.13.12.3), encoded by CB17B_RS11240.

Subsystem: Tryptophan metabolism